Streptomycin biosynthesis in Fructilactobacillus fructivorans
Subsystem of Lactobacillus fructivorans strain DSM 20350 (Tjmoutinho/Lactobacillus), a genome-scale metabolic model of Fructilactobacillus fructivorans. It holds 4 reactions and 5 genes.
The model file names no subsystems; reactions are grouped by the subsystem or pathway that their identifiers have in BiGG, VMH, KEGG or MetaCyc, so a group may be only a fragment of its pathway.

reaction | equation | compartment | EC | gene rule | PMID
rxn00883_c: 1D-myo-Inositol 3-phosphate phosphohydrolase | H2O + Inositol 3-phosphate -> Phosphate + L-Inositol | cytosol | 3.1.3.25 | 1614_._10_._peg_._553 | -
rxn01593_c: ATP:streptomycin 6-phosphotransferase | ATP + Streptomycin <-> ADP + Streptomycin 6-phosphate | cytosol | 2.7.1.72 | 1614_._10_._peg_._401 or 1614_._10_._peg_._656 | -
rxn00216_c: ATP:D-glucose 6-phosphotransferase | ATP + D-Glucose <-> ADP + H+ + D-glucose-6-phosphate | cytosol | 2.7.1.1, 2.7.1.2 | 1614_._10_._peg_._207 | -
rxn02003_c: dTDP-6-deoxy-L-mannose:NADP+ 4-oxidoreductase | NADP + dTDP-rhamnose <-> NADPH + H+ + dTDP-4-oxo-L-rhamnose | cytosol | 1.1.1.133 | 1614_._10_._peg_._1399 or 1614_._10_._peg_._1399 | -

Genes: 1614_._10_._peg_._553, 1614_._10_._peg_._401, 1614_._10_._peg_._656, 1614_._10_._peg_._207, 1614_._10_._peg_._1399